A KEGG organism pathway
Organism: Mycolicibacterium rhodesiae (Prokaryotes > Bacteria > Actinomycetota > Mycolicibacterium) (part 10 of 10)
The steps and any description are KEGG's general ones. This genome's genes are matched to them by orthology.

Further reactions
  2-Deoxy-D-ribose 5-phosphate <=> D-Glyceraldehyde 3-phosphate. 2-Deoxy-D-ribose 5-phosphate <=> D-Glyceraldehyde 3-phosphate + Acetaldehyde (R01066, EC 4.1.2.4). Catalysed by deoxyribose-phosphate aldolase: MycrhN_1166.
  2-Deoxy-D-ribose 5-phosphate <=> Deoxyribose. 2-Deoxy-D-ribose 5-phosphate + ADP <=> Deoxyribose + ATP (R02750, EC 2.7.1.15). Catalysed by ribokinase: MycrhN_4226.
  3-Oxoacyl-[acyl-carrier protein] <=> (3R)-3-Hydroxyacyl-[acyl-carrier protein]. (3R)-3-Hydroxyacyl-[acyl-carrier protein] + NADP+ <=> 3-Oxoacyl-[acyl-carrier protein] + NADPH + H+ (R02767, EC 1.1.1.100). Catalysed by 3-oxoacyl-[acyl-carrier protein] reductase: MycrhN_0144, MycrhN_0148, MycrhN_0154, MycrhN_1483, MycrhN_3497, MycrhN_3937, MycrhN_3963, MycrhN_3975, MycrhN_4253, MycrhN_4409, MycrhN_5326, MycrhN_6081, MycrhN_6194, MycrhN_6250, MycrhN_6268, MycrhN_6273.
  UDP-N-acetylmuramoyl-L-alanine <=> UDP-N-acetylmuramoyl-L-alanyl-D-glutamate. ATP + UDP-N-acetylmuramoyl-L-alanine + D-Glutamate <=> ADP + Orthophosphate + UDP-N-acetylmuramoyl-L-alanyl-D-glutamate (R02783, EC 6.3.2.9). Catalysed by UDP-N-acetylmuramoylalanine--D-glutamate ligase: MycrhN_4550.
  UDP-N-acetylmuramoyl-L-alanyl-gamma-D-glutamyl-L-lysine <=> UDPMurNAc(oyl-L-Ala-D-gamma-Glu-L-Lys-D-Ala-D-Ala). ATP + UDP-N-acetylmuramoyl-L-alanyl-gamma-D-glutamyl-L-lysine + D-Alanyl-D-alanine <=> ADP + Orthophosphate + UDPMurNAc(oyl-L-Ala-D-gamma-Glu-L-Lys-D-Ala-D-Ala) (R04573, EC 6.3.2.10). Catalysed by UDP-N-acetylmuramoyl-tripeptide--D-alanyl-D-alanine ligase: MycrhN_4548.
  UDPMurNAc(oyl-L-Ala-D-gamma-Glu-L-Lys-D-Ala-D-Ala) <=> MurAc(oyl-L-Ala-D-gamma-Glu-L-Lys-D-Ala-D-Ala)-diphospho-undecaprenol. UDPMurNAc(oyl-L-Ala-D-gamma-Glu-L-Lys-D-Ala-D-Ala) + di-trans,poly-cis-Undecaprenyl phosphate <=> UMP + MurAc(oyl-L-Ala-D-gamma-Glu-L-Lys-D-Ala-D-Ala)-diphospho-undecaprenol (R05629, EC 2.7.8.13). Catalysed by phospho-N-acetylmuramoyl-pentapeptide-transferase: MycrhN_4549.
  MurAc(oyl-L-Ala-D-gamma-Glu-L-Lys-D-Ala-D-Ala)-diphospho-undecaprenol <=> Undecaprenyl-diphospho-N-acetylmuramoyl-(N-acetylglucosamine)-L-alanyl-gamma-D-glutamyl-L-lysyl-D-alanyl-D-alanine. MurAc(oyl-L-Ala-D-gamma-Glu-L-Lys-D-Ala-D-Ala)-diphospho-undecaprenol + UDP-N-acetyl-alpha-D-glucosamine <=> Undecaprenyl-diphospho-N-acetylmuramoyl-(N-acetylglucosamine)-L-alanyl-gamma-D-glutamyl-L-lysyl-D-alanyl-D-alanine + UDP (R05662, EC 2.4.1.227). Catalysed by UDP-N-acetylglucosamine--N-acetylmuramyl-(pentapeptide) pyrophosphoryl-undecaprenol N-acetylglucosamine transferase: MycrhN_4552.
  Undecaprenyl-diphospho-N-acetylmuramoyl-(N-acetylglucosamine)-L-alanyl-gamma-D-glutamyl-L-lysyl-D-alanyl-D-alanine <=> Undecaprenyl-diphospho-N-acetylmuramoyl-(N-acetylglucosamine)-L-alanyl-D-isoglutaminyl-L-lysyl-D-alanyl-D-alanine. ATP + Undecaprenyl-diphospho-N-acetylmuramoyl-(N-acetylglucosamine)-L-alanyl-gamma-D-glutamyl-L-lysyl-D-alanyl-D-alanine + Ammonia <=> ADP + Orthophosphate + Undecaprenyl-diphospho-N-acetylmuramoyl-(N-acetylglucosamine)-L-alanyl-D-isoglutaminyl-L-lysyl-D-alanyl-D-alanine (R05030, EC 6.3.5.13). Catalysed by lipid II isoglutaminyl synthase (glutamine-hydrolysing): MycrhN_2074; lipid II isoglutaminyl synthase (glutamine-hydrolysing): MycrhN_2075.
  XTP <=> Xanthosine 5'-phosphate. XTP + H2O <=> Xanthosine 5'-phosphate + Diphosphate (R02720, EC 3.6.1.66). Catalysed by XTP/dITP diphosphohydrolase: MycrhN_3872.
  5-Hydroxyindoleacetaldehyde <=> Serotonin. Serotonin + H2O + Oxygen <=> 5-Hydroxyindoleacetaldehyde + Ammonia + Hydrogen peroxide (R02908, EC 1.4.3.4). Catalysed by monoamine oxidase: MycrhN_0284, MycrhN_0829, MycrhN_2022.
  Pantetheine <=> Pantetheine 4'-phosphate. ATP + Pantetheine <=> ADP + Pantetheine 4'-phosphate (R02971, EC 2.7.1.33). Catalysed by type I pantothenate kinase: MycrhN_3531; type III pantothenate kinase: MycrhN_2202.
  UDP-N-acetylmuramoyl-L-alanine <=> UDP-N-acetylmuramate. ATP + UDP-N-acetylmuramate + L-Alanine <=> ADP + Orthophosphate + UDP-N-acetylmuramoyl-L-alanine (R03193, EC 6.3.2.8). Catalysed by UDP-N-acetylmuramate--alanine ligase: MycrhN_4553.
  O-Acetyl-L-homoserine <=> L-Cystathionine. O-Acetyl-L-homoserine + L-Cysteine <=> L-Cystathionine + Acetate (R03217, EC 2.5.1.48). Catalysed by cystathionine gamma-synthase: MycrhN_3518.
  4-Trimethylammoniobutanal <=> 4-Trimethylammoniobutanoate. 4-Trimethylammoniobutanal + NAD+ + H2O <=> 4-Trimethylammoniobutanoate + NADH + H+ (R03283, EC 1.2.1.3). Catalysed by aldehyde dehydrogenase (NAD+): MycrhN_0082, MycrhN_1143, MycrhN_1503, MycrhN_1617, MycrhN_2414, MycrhN_2723, MycrhN_3138, MycrhN_4029, MycrhN_4762, MycrhN_5764, MycrhN_5826, MycrhN_6162, MycrhN_6218, MycrhN_6261.
  2-Carboxy-2,5-dihydro-5-oxofuran-2-acetate <=> 3-Carboxy-cis,cis-muconate (R03307, EC 5.5.1.2). Catalysed by 3-carboxy-cis,cis-muconate cycloisomerase: MycrhN_3219.
  3-Carboxy-cis,cis-muconate <=> 3,4-Dihydroxybenzoate. 3,4-Dihydroxybenzoate + Oxygen <=> 3-Carboxy-cis,cis-muconate (R01631, EC 1.13.11.3). Catalysed by protocatechuate 3,4-dioxygenase, alpha subunit: MycrhN_3166, MycrhN_3218; protocatechuate 3,4-dioxygenase, beta subunit: MycrhN_3217.
  3-(2,3-Dihydroxyphenyl)propanoate <=> 2-Hydroxy-6-oxonona-2,4-diene-1,9-dioate. 3-(2,3-Dihydroxyphenyl)propanoate + Oxygen <=> 2-Hydroxy-6-oxonona-2,4-diene-1,9-dioate (R04376, EC 1.13.11.16). Catalysed by 2,3-dihydroxyphenylpropionate 1,2-dioxygenase: MycrhN_3919.
  2-Carboxy-2,5-dihydro-5-oxofuran-2-acetate <=> 2-Oxo-2,3-dihydrofuran-5-acetate. 2-Carboxy-2,5-dihydro-5-oxofuran-2-acetate <=> 2-Oxo-2,3-dihydrofuran-5-acetate + CO2 (R03470, EC 4.1.1.44). Catalysed by 4-carboxymuconolactone decarboxylase: MycrhN_0046, MycrhN_2166, MycrhN_2417, MycrhN_3952, MycrhN_3960, MycrhN_6284; 3-oxoadipate enol-lactonase / 4-carboxymuconolactone decarboxylase: MycrhN_3220.
  Carbamate <=> Carbamoyl phosphate. ATP + Carbamate <=> ADP + Carbamoyl phosphate (R01395, EC 6.3.5.5). Catalysed by carbamoyl-phosphate synthase large subunit: MycrhN_5375; carbamoyl-phosphate synthase small subunit: MycrhN_5376.
  D-Allose 6-phosphate <=> D-Allulose 6-phosphate (R09030, EC 5.3.1.6). Catalysed by ribose 5-phosphate isomerase B: MycrhN_4124.
  L-Selenocysteine <=> L-Alanine + Hydrogen selenide. L-Selenocysteine + Reduced acceptor <=> Hydrogen selenide + L-Alanine + Acceptor (R03599, EC 4.4.1.16). Catalysed by cysteine desulfurase / selenocysteine lyase: MycrhN_5302.
  Aminoacetone <=> Methylglyoxal. Aminoacetone + H2O + Oxygen <=> Methylglyoxal + Ammonia + Hydrogen peroxide (R02529, EC 1.4.3.4). Catalysed by monoamine oxidase: MycrhN_0284, MycrhN_0829, MycrhN_2022.
  Phylloquinone <=> Phylloquinol. Phylloquinone + NADH + H+ <=> Phylloquinol + NAD+ (R03816, EC 1.6.5.2). Catalysed by NAD(P)H dehydrogenase (quinone): MycrhN_5926.
  Glutaminyl-tRNA <=> L-Glutamyl-tRNA(Gln). Glutaminyl-tRNA + L-Glutamate + Orthophosphate + ADP <=> L-Glutamyl-tRNA(Gln) + L-Glutamine + ATP + H2O (R03905, EC 6.3.5.7). Catalysed by aspartyl-tRNA(Asn)/glutamyl-tRNA(Gln) amidotransferase subunit A: MycrhN_5935; aspartyl-tRNA(Asn)/glutamyl-tRNA(Gln) amidotransferase subunit B: MycrhN_5933; aspartyl-tRNA(Asn)/glutamyl-tRNA(Gln) amidotransferase subunit C: MycrhN_5936.
  2-Hydroxyglutarate <=> 2-Hydroxyglutaryl-CoA. Acetyl-CoA + 2-Hydroxyglutarate <=> Acetate + 2-Hydroxyglutaryl-CoA (R04000, EC 2.8.3.12). Catalysed by glutaconate CoA-transferase, subunit A: MycrhN_2946; glutaconate CoA-transferase, subunit B: MycrhN_2947.
  3-Hydroxyisovaleryl-CoA <=> 3-Methylcrotonyl-CoA. 3-Hydroxyisovaleryl-CoA <=> 3-Methylcrotonyl-CoA + H2O (R04137, EC 4.2.1.17). Catalysed by enoyl-CoA hydratase: MycrhN_3506, MycrhN_4099, MycrhN_5293, MycrhN_5967; 3-hydroxyacyl-CoA dehydrogenase / enoyl-CoA hydratase / 3-hydroxybutyryl-CoA epimerase: MycrhN_2617.
  (2S,3S)-3-Hydroxy-2-methylbutanoyl-CoA <=> 2-Methylacetoacetyl-CoA. (2S,3S)-3-Hydroxy-2-methylbutanoyl-CoA + NAD+ <=> 2-Methylacetoacetyl-CoA + NADH + H+ (R04203, EC 1.1.1.35). Catalysed by 3-hydroxyacyl-CoA dehydrogenase / enoyl-CoA hydratase / 3-hydroxybutyryl-CoA epimerase: MycrhN_2617.
  (2S,3S)-3-Hydroxy-2-methylbutanoyl-CoA <=> 2-Methylbut-2-enoyl-CoA. (2S,3S)-3-Hydroxy-2-methylbutanoyl-CoA <=> 2-Methylbut-2-enoyl-CoA + H2O (R04204, EC 4.2.1.17). Catalysed by enoyl-CoA hydratase: MycrhN_3506, MycrhN_4099, MycrhN_5293, MycrhN_5967; 3-hydroxyacyl-CoA dehydrogenase / enoyl-CoA hydratase / 3-hydroxybutyryl-CoA epimerase: MycrhN_2617.
  2-Methylbut-2-enoyl-CoA <=> (S)-2-Methylbutanoyl-CoA. (S)-2-Methylbutanoyl-CoA + Acceptor <=> 2-Methylbut-2-enoyl-CoA + Reduced acceptor (R03172, EC 1.3.8.5, 1.3.8.7). Catalysed by acyl-CoA dehydrogenase: MycrhN_0227, MycrhN_0238, MycrhN_1509, MycrhN_1610, MycrhN_2452, MycrhN_3334, MycrhN_3962, MycrhN_3967, MycrhN_3972, MycrhN_4016, MycrhN_4251, MycrhN_4399, MycrhN_4413, MycrhN_5149, MycrhN_5485; short-chain 2-methylacyl-CoA dehydrogenase: MycrhN_4090.
  4-Carboxy-4-hydroxy-2-oxoadipate <=> (1E)-4-Oxobut-1-ene-1,2,4-tricarboxylate. 4-Carboxy-4-hydroxy-2-oxoadipate <=> (1E)-4-Oxobut-1-ene-1,2,4-tricarboxylate + H2O (R04478, EC 4.2.1.83). Catalysed by 4-oxalmesaconate hydratase: MycrhN_3136.
  3-(3-Hydroxyphenyl)propanoic acid <=> 3-(2,3-Dihydroxyphenyl)propanoate. 3-(3-Hydroxyphenyl)propanoic acid + Oxygen + NADH + H+ <=> 3-(2,3-Dihydroxyphenyl)propanoate + H2O + NAD+ (R06786, EC 1.14.13.127). Catalysed by 3-(3-hydroxy-phenyl)propionate hydroxylase: MycrhN_3918, MycrhN_5737.
  Phenylpropanoate <=> cis-3-(Carboxy-ethyl)-3,5-cyclo-hexadiene-1,2-diol. Phenylpropanoate + Oxygen + NADH + H+ <=> cis-3-(Carboxy-ethyl)-3,5-cyclo-hexadiene-1,2-diol + NAD+ (R06782, EC 1.14.12.19). Catalysed by 3-phenylpropionate/trans-cinnamate dioxygenase ferredoxin reductase component: MycrhN_0184, MycrhN_0797, MycrhN_3132, MycrhN_4857, MycrhN_5186.
  5-Hydroxyindoleacetaldehyde <=> 5-Hydroxyindoleacetate. 5-Hydroxyindoleacetaldehyde + NAD+ + H2O <=> 5-Hydroxyindoleacetate + H+ + NADH (R04903, EC 1.2.1.3). Catalysed by aldehyde dehydrogenase (NAD+): MycrhN_0082, MycrhN_1143, MycrhN_1503, MycrhN_1617, MycrhN_2414, MycrhN_2723, MycrhN_3138, MycrhN_4029, MycrhN_4762, MycrhN_5764, MycrhN_5826, MycrhN_6162, MycrhN_6218, MycrhN_6261.
  5-Hydroxykynurenamine <=> 4,6-Dihydroxyquinoline. 5-Hydroxykynurenamine + H2O + Oxygen <=> 4,6-Dihydroxyquinoline + Ammonia + Hydrogen peroxide + H2O (R04908, EC 1.4.3.4). Catalysed by monoamine oxidase: MycrhN_0284, MycrhN_0829, MycrhN_2022.
  Se-Methyl-L-selenocysteine <=> Methaneselenol. Se-Methyl-L-selenocysteine + H2O <=> Pyruvate + Ammonia + Methaneselenol (R09366, EC 4.4.1.1). Catalysed by cystathionine gamma-lyase: MycrhN_5889.
  L-Selenocysteine <=> L-Selenocystathionine. O-Phosphorylhomoserine + L-Selenocysteine <=> L-Selenocystathionine + Orthophosphate (R04944, EC 2.5.1.48). Catalysed by cystathionine gamma-synthase: MycrhN_3518.
  Selenohomocysteine <=> L-Selenomethionine. Selenohomocysteine + 5-Methyltetrahydropteroyltri-L-glutamate <=> L-Selenomethionine + Tetrahydropteroyltri-L-glutamate (R09365, EC 2.1.1.13, 2.1.1.14). Catalysed by 5-methyltetrahydrofolate--homocysteine methyltransferase: MycrhN_5125; 5-methyltetrahydropteroyltriglutamate--homocysteine methyltransferase: MycrhN_0167.
  L-Selenomethionine <=> Methaneselenol. L-Selenomethionine + H2O <=> Methaneselenol + Ammonia + 2-Oxobutanoate (R04770, EC 4.4.1.1). Catalysed by cystathionine gamma-lyase: MycrhN_5889.
  L-Selenomethionine <=> Selenomethionyl-tRNA(Met). ATP + L-Selenomethionine + tRNA(Met) <=> AMP + Diphosphate + Selenomethionyl-tRNA(Met) (R04773, EC 6.1.1.10). Catalysed by methionyl-tRNA synthetase: MycrhN_3395, MycrhN_4394.
  L-Selenocysteine <=> L-Selenocystathionine. O-Succinyl-L-homoserine + L-Selenocysteine <=> L-Selenocystathionine + Succinate (R04946, EC 2.5.1.48). Catalysed by cystathionine gamma-synthase: MycrhN_3518.
  trans-3-Chloroacrylic acid <=> trans-3-Chloroallyl aldehyde. trans-3-Chloroallyl aldehyde + H2O <=> trans-3-Chloroacrylic acid + 2 H+ (R05237, EC 1.2.1.3). Catalysed by aldehyde dehydrogenase (NAD+): MycrhN_0082, MycrhN_1143, MycrhN_1503, MycrhN_1617, MycrhN_2414, MycrhN_2723, MycrhN_3138, MycrhN_4029, MycrhN_4762, MycrhN_5764, MycrhN_5826, MycrhN_6162, MycrhN_6218, MycrhN_6261.
  trans-3-Chloroallyl aldehyde <=> trans-3-Chloro-2-propene-1-ol. trans-3-Chloro-2-propene-1-ol + NAD+ <=> trans-3-Chloroallyl aldehyde + NADH + H+ (R05233, EC 1.1.1.1). Catalysed by alcohol dehydrogenase: MycrhN_5192; S-(hydroxymethyl)glutathione dehydrogenase / alcohol dehydrogenase: MycrhN_2407; alcohol dehydrogenase, propanol-preferring: MycrhN_4847.
  trans-3-Chloro-2-propene-1-ol <=> trans-1,3-Dichloropropene. trans-1,3-Dichloropropene + H2O <=> trans-3-Chloro-2-propene-1-ol + Hydrochloric acid (R05367, EC 3.8.1.5). Catalysed by haloalkane dehalogenase: MycrhN_3875, MycrhN_4820, MycrhN_4981.
  cis-3-Chloroacrylic acid <=> cis-3-Chloroallyl aldehyde. cis-3-Chloroallyl aldehyde + H2O <=> cis-3-Chloroacrylic acid + 2 H+ (R05238, EC 1.2.1.3). Catalysed by aldehyde dehydrogenase (NAD+): MycrhN_0082, MycrhN_1143, MycrhN_1503, MycrhN_1617, MycrhN_2414, MycrhN_2723, MycrhN_3138, MycrhN_4029, MycrhN_4762, MycrhN_5764, MycrhN_5826, MycrhN_6162, MycrhN_6218, MycrhN_6261.
  cis-3-Chloroallyl aldehyde <=> cis-3-Chloro-2-propene-1-ol. cis-3-Chloro-2-propene-1-ol + NAD+ <=> cis-3-Chloroallyl aldehyde + NADH + H+ (R05234, EC 1.1.1.1). Catalysed by alcohol dehydrogenase: MycrhN_5192; S-(hydroxymethyl)glutathione dehydrogenase / alcohol dehydrogenase: MycrhN_2407; alcohol dehydrogenase, propanol-preferring: MycrhN_4847.
  cis-3-Chloro-2-propene-1-ol <=> cis-1,3-Dichloropropene. cis-1,3-Dichloropropene + H2O <=> cis-3-Chloro-2-propene-1-ol + Hydrochloric acid (R05368, EC 3.8.1.5). Catalysed by haloalkane dehalogenase: MycrhN_3875, MycrhN_4820, MycrhN_4981.
  Chloroacetic acid <=> Chloroacetaldehyde. Chloroacetaldehyde + NAD+ + H2O <=> Chloroacetic acid + NADH + H+ (R05286, EC 1.2.1.3). Catalysed by aldehyde dehydrogenase (NAD+): MycrhN_0082, MycrhN_1143, MycrhN_1503, MycrhN_1617, MycrhN_2414, MycrhN_2723, MycrhN_3138, MycrhN_4029, MycrhN_4762, MycrhN_5764, MycrhN_5826, MycrhN_6162, MycrhN_6218, MycrhN_6261.
  2-Chloroethanol <=> 1,2-Dichloroethane. 1,2-Dichloroethane + H2O <=> 2-Chloroethanol + Hydrochloric acid (R05284, EC 3.8.1.5). Catalysed by haloalkane dehalogenase: MycrhN_3875, MycrhN_4820, MycrhN_4981.
  Chloroacetic acid <=> Glycolate. Chloroacetic acid + H2O <=> Glycolate + Hydrochloric acid (R05287, EC 3.8.1.2). Catalysed by 2-haloacid dehalogenase: MycrhN_1614, MycrhN_5298.
  Adipyl-CoA <=> 5-Carboxy-2-pentenoyl-CoA. Adipyl-CoA + FAD <=> 5-Carboxy-2-pentenoyl-CoA + FADH2 (R06943, EC 1.3.99.-). Catalysed by acyl-CoA dehydrogenase: MycrhN_6082.
  cis-2-Chloro-4-carboxymethylenebut-2-en-1,4-olide <=> 2-Chloromaleylacetate. cis-2-Chloro-4-carboxymethylenebut-2-en-1,4-olide + H2O <=> 2-Chloromaleylacetate (R05511, EC 3.1.1.45). Catalysed by carboxymethylenebutenolidase: MycrhN_5069.
  Cobalt-precorrin 3 <=> Cobalt-precorrin 4. Cobalt-precorrin 3 + S-Adenosyl-L-methionine <=> Cobalt-precorrin 4 + S-Adenosyl-L-homocysteine (R05809, EC 2.1.1.131). Catalysed by precorrin-2 C20-methyltransferase / precorrin-3B C17-methyltransferase: MycrhN_5083.
  Phenanthrene <=> (+)-cis-3,4-Dihydrophenanthrene-3,4-diol. Phenanthrene + NADH + H+ + Oxygen <=> (+)-cis-3,4-Dihydrophenanthrene-3,4-diol + NAD+ (R05843, EC 1.13.11.-). Catalysed by PAH dioxygenase large subunit: MycrhN_3159; PAH dioxygenase small subunit: MycrhN_3154, MycrhN_3158.
  (+)-cis-3,4-Dihydrophenanthrene-3,4-diol <=> Phenanthrene-3,4-diol. (+)-cis-3,4-Dihydrophenanthrene-3,4-diol + NAD+ <=> Phenanthrene-3,4-diol + NADH + H+ (R04151, EC 1.3.1.49). Catalysed by cis-3,4-dihydrophenanthrene-3,4-diol dehydrogenase: MycrhN_3201.
  Phenanthrene-3,4-diol <=> 2-Hydroxy-2H-benzo[h]chromene-2-carboxylate. Phenanthrene-3,4-diol + Oxygen <=> 2-Hydroxy-2H-benzo[h]chromene-2-carboxylate (R05650, EC 1.13.11.-). Catalysed by extradiol dioxygenase: MycrhN_3150, MycrhN_3202.
  L-Allothreonine <=> Glycine. L-Allothreonine <=> Glycine + Acetaldehyde (R06171, EC 4.1.2.48). Catalysed by threonine aldolase: MycrhN_2037.
  (R,R)-Tartaric acid <=> 2-Hydroxy-3-oxosuccinate. (R,R)-Tartaric acid + NAD+ <=> 2-Hydroxy-3-oxosuccinate + NADH + H+ (R06180, EC 1.1.1.93). Catalysed by tartrate dehydrogenase/decarboxylase / D-malate dehydrogenase: MycrhN_0818.
  4'-Hydroxyacetophenone <=> 4-Hydroxyphenyl acetate. 4'-Hydroxyacetophenone + NADPH + H+ + Oxygen <=> 4-Hydroxyphenyl acetate + NADP+ + H2O (R06892, EC 1.14.13.84). Catalysed by 4-hydroxyacetophenone monooxygenase: MycrhN_4918.
  4-Fluorocatechol <=> 3-Fluoro-cis,cis-muconate. 4-Fluorocatechol + Oxygen <=> 3-Fluoro-cis,cis-muconate (R08115, EC 1.13.11.1). Catalysed by catechol 1,2-dioxygenase: MycrhN_1739.
  4-Fluoromuconolactone <=> 2-Maleylacetate. 4-Fluoromuconolactone + H2O <=> 2-Maleylacetate + Hydrofluoric acid (R08121, EC 3.1.1.45). Catalysed by carboxymethylenebutenolidase: MycrhN_5069.
  1D-chiro-Inositol <=> 1-Keto-D-chiro-inositol. 1D-chiro-Inositol + NAD+ <=> 1-Keto-D-chiro-inositol + NADH + H+ (R09951, EC 1.1.1.369). Catalysed by myo-inositol 2-dehydrogenase / D-chiro-inositol 1-dehydrogenase: MycrhN_4158, MycrhN_4194.
  Linamarin <=> Acetone cyanohydrin. Linamarin + H2O <=> Acetone cyanohydrin + beta-D-Glucose (R10040, EC 3.2.1.21). Catalysed by beta-glucosidase: MycrhN_2036.
  Propan-2-ol <=> Acetone. Propan-2-ol + NAD+ <=> Acetone + NADH + H+ (R10703, EC 1.1.1.-). Catalysed by alcohol dehydrogenase: MycrhN_3017.
  (S)-2-Aminobutanoate <=> 2-Oxobutanoate. (S)-2-Aminobutanoate + 2-Oxoglutarate <=> 2-Oxobutanoate + L-Glutamate (R10991, EC 2.6.1.42). Catalysed by branched-chain amino acid aminotransferase: MycrhN_2394, MycrhN_4498.
  (S)-2-Aminobutanoate <=> gamma-L-Glutamyl-L-2-aminobutyrate. ATP + L-Glutamate + (S)-2-Aminobutanoate <=> ADP + Orthophosphate + gamma-L-Glutamyl-L-2-aminobutyrate (R10993, EC 6.3.2.2). Catalysed by glutamate---cysteine ligase: MycrhN_2098.
  Triacylated phosphatidyl-myo-inositol tetramannoside <=> Triacylated phosphatidyl-myo-inositol pentamannoside. beta-D-Mannosylphosphodecaprenol + Triacylated phosphatidyl-myo-inositol tetramannoside <=> Decaprenol phosphate + Triacylated phosphatidyl-myo-inositol pentamannoside (R11997, EC 2.4.1.-). Catalysed by alpha-1,2-mannosyltransferase: MycrhN_3631.
  Bilirubin <=> Biliverdin. Bilirubin + Oxidised coenzyme F420-(gamma-Glu)n <=> Biliverdin + Reduced coenzyme F420-(gamma-Glu)n (R12481, EC 1.3.98.-). Catalysed by F420H(2)-dependent biliverdin reductase: MycrhN_5089.
  Daidzin <=> Daidzein. Daidzin + H2O <=> Daidzein + beta-D-Glucose (R13051, EC 3.2.1.21). Catalysed by beta-glucosidase: MycrhN_2036.
  Acyl-[acyl-carrier protein] + Malonyl-[acyl-carrier protein] <=> 3-Oxoacyl-[acyl-carrier protein] + CO2 + Acyl-carrier protein (R02768, EC 2.3.1.179). Catalysed by 3-oxoacyl-[acyl-carrier-protein] synthase II: MycrhN_0492, MycrhN_4900, MycrhN_6088.
  1,3,4,6-Tetrachloro-1,4-cyclohexadiene + H2O <=> 2,4,5-Trichloro-2,5-cyclohexadiene-1-ol + Hydrochloric acid (R05369, EC 3.8.1.5). Catalysed by haloalkane dehalogenase: MycrhN_3875, MycrhN_4820, MycrhN_4981.
  2,4,5-Trichloro-2,5-cyclohexadiene-1-ol + H2O <=> 2,5-Dichloro-2,5-cyclohexadiene-1,4-diol + Hydrochloric acid (R05370, EC 3.8.1.5). Catalysed by haloalkane dehalogenase: MycrhN_3875, MycrhN_4820, MycrhN_4981.

Other genes on the map
  MycrhN_0264: fatty-acid desaturase [K00507; EC 1.14.19.1]
  MycrhN_0265: fatty-acid desaturase [K00507; EC 1.14.19.1]
  MycrhN_2310: ketosteroid isomerase-like protein [K01822; EC 5.3.3.1]
  MycrhN_2406: NTF2 domain-containing protein [K01822; EC 5.3.3.1]
  MycrhN_3525: ketosteroid isomerase-like protein [K01822; EC 5.3.3.1]
  MycrhN_3828: F0F1-type ATP synthase, alpha subunit [K02108]
  MycrhN_3830: F0F1-type ATP synthase, beta subunit [K02109]
  MycrhN_3831: ATP synthase, F1 delta subunit [K02109]
  MycrhN_3829: ATP synthase, F0 subunit c [K02110]
  MycrhN_3832: proton translocating ATP synthase, F1 alpha subunit [K02111; EC 7.1.2.2, 7.2.2.1]
  MycrhN_3834: ATP synthase, F1 beta subunit [K02112; EC 7.1.2.2, 7.2.2.1]
  MycrhN_3835: ATP synthase, F1 epsilon subunit [K02114]
  MycrhN_3833: ATP synthase, F1 gamma subunit [K02115]
  MycrhN_0186: cytochrome c oxidase, subunit I [K02274; EC 7.1.1.9]
  MycrhN_5195: cytochrome c oxidase, subunit I [K02274; EC 7.1.1.9]
  MycrhN_5974: cytochrome c oxidase, subunit I [K02274; EC 7.1.1.9]
  MycrhN_4511: heme/copper-type cytochrome/quinol oxidase, subunit 2 [K02275; EC 7.1.1.9]
  MycrhN_4518: heme/copper-type cytochrome/quinol oxidase, subunit 3 [K02276; EC 7.1.1.9]
  MycrhN_6164: glucosamine-6-phosphate isomerase [K02564; EC 3.5.99.6]
  MycrhN_3898: ferredoxin [K02639]
  MycrhN_4545: cell division protein FtsI/penicillin-binding protein 2 [K03587; EC 3.4.16.4]
  MycrhN_1736: NADH dehydrogenase, FAD-containing subunit [K03885; EC 1.6.5.9]
  MycrhN_3392: NADH dehydrogenase, FAD-containing subunit [K03885; EC 1.6.5.9]
  MycrhN_3394: NADH dehydrogenase, FAD-containing subunit [K03885; EC 1.6.5.9]
  MycrhN_4775: NADH dehydrogenase, FAD-containing subunit [K03885; EC 1.6.5.9]
  MycrhN_4839: NADH dehydrogenase, FAD-containing subunit [K03885; EC 1.6.5.9]
  MycrhN_6100: NADH dehydrogenase, FAD-containing subunit [K03885; EC 1.6.5.9]
  MycrhN_4517: cytochrome c, mono- and diheme variants family [K03889; EC 7.1.1.8]
  MycrhN_4516: Rieske Fe-S protein [K03890; EC 7.1.1.8]
  MycrhN_4515: cytochrome b subunit of the bc complex [K03891; EC 7.1.1.8]
  MycrhN_1839: cell division protein FtsI/penicillin-binding protein 2 [K05364]
  MycrhN_0513: D-alanyl-D-alanine carboxypeptidase [K07258; EC 3.4.16.4]
  MycrhN_5855: D-alanyl-D-alanine carboxypeptidase [K07258; EC 3.4.16.4]
  MycrhN_5856: D-alanyl-D-alanine carboxypeptidase [K07258; EC 3.4.16.4]
  MycrhN_2185: D-alanyl-D-alanine carboxypeptidase (penicillin-binding protein 4) [K07259; EC 3.4.16.4, 3.4.21.-]
  MycrhN_3668: D-alanyl-D-alanine carboxypeptidase [K07260; EC 3.4.17.14]
  MycrhN_1953: Arabinofuranosyltransferase N terminal/Arabinofuranosyltransferase A C terminal [K13686; EC 2.4.2.46]
  MycrhN_1938: hypothetical protein [K13687; EC 2.4.2.-]
  MycrhN_2651: hypothetical protein [K14340; EC 2.4.1.-]
  MycrhN_4625: putative membrane protein [K14340; EC 2.4.1.-]
  MycrhN_0267: cytochrome P450 [K21164]
  MycrhN_0060: fatty acid desaturase [K22769; EC 1.14.19.-]
  MycrhN_0382: fatty acid desaturase [K22769; EC 1.14.19.-]
  MycrhN_0468: fatty acid desaturase [K22769; EC 1.14.19.-]
  MycrhN_0813: fatty acid desaturase [K22769; EC 1.14.19.-]
  MycrhN_2927: fatty acid desaturase [K22769; EC 1.14.19.-]
  MycrhN_2983: fatty acid desaturase [K22769; EC 1.14.19.-]
  MycrhN_0059: flavodoxin reductase family protein [K22770]
  MycrhN_0383: flavodoxin reductase family protein [K22770]
  MycrhN_0469: flavodoxin reductase family protein [K22770]
  MycrhN_4512: Cytochrome c oxidase subunit IV [K27109; EC 7.1.1.9]
  MycrhN_0428: cell envelope-related function transcriptional attenuator common domain protein [K27775]

Name of this pathway: Metabolic pathways - Mycolicibacterium rhodesiae
KEGG pathway mrh01100

Modules complete in this genome
  Valine/isoleucine biosynthesis, pyruvate => valine / 2-oxobutanoate => isoleucine (M00019)
  Serine biosynthesis, glycerate-3P => serine (M00020)
  Shikimate pathway, phosphoenolpyruvate + erythrose-4P => chorismate (M00022)
  Tryptophan biosynthesis, chorismate => tryptophan (M00023)
  GABA (gamma-Aminobutyrate) shunt (M00027)
  C10-C20 isoprenoid biosynthesis, bacteria (M00364)
  C10-C20 isoprenoid biosynthesis, archaea (M00365)
  Histidine biosynthesis, PRPP => histidine (M00026)
  Ornithine biosynthesis, glutamate => ornithine (M00028)
  De novo purine biosynthesis, PRPP + glutamine => IMP (M00048)
  Adenine ribonucleotide biosynthesis, IMP => ADP,ATP (M00049)
  Guanine ribonucleotide biosynthesis, IMP => GDP,GTP (M00050)
  Pyrimidine ribonucleotide biosynthesis, UMP => UDP/UTP,CDP/CTP (M00052)
  Deoxyribonucleotide biosynthesis, ADP/GDP/CDP/UDP => dATP/dGTP/dCTP/dUTP (M00053)
  beta-Oxidation, acyl-CoA synthesis (M00086)
  Cysteine biosynthesis, homocysteine + serine => cysteine (M00338)
  NADH:quinone oxidoreductase, prokaryotes (M00144)
  Succinate dehydrogenase, prokaryotes (M00149)
  Citrate cycle, first carbon oxidation, oxaloacetate => 2-oxoglutarate (M00010)
  Citrate cycle, second carbon oxidation, 2-oxoglutarate => oxaloacetate (M00011)
  Glyoxylate cycle (M00012)
  Glycolysis, core module involving three-carbon compounds (M00002)
  Gluconeogenesis, oxaloacetate => fructose-6P (M00003)
  Pentose phosphate pathway (Pentose phosphate cycle) (M00004)
  PRPP biosynthesis, ribose-5P => PRPP (M00005)
  Pentose phosphate pathway, oxidative phase, glucose-6P => ribulose-5P (M00006)
  Glycolysis (Embden-Meyerhof pathway), glucose => pyruvate (M00001)
  NAD biosynthesis, aspartate => quinolinate => NAD (M00115)
  Pantothenate biosynthesis, valine/L-aspartate => pantothenate (M00119)
  Pentose phosphate pathway, non-oxidative phase, fructose-6P => ribose-5P (M00007)
  Citrate cycle (TCA cycle, Krebs cycle) (M00009)
  Proline biosynthesis, glutamate => proline (M00015)
  Lysine biosynthesis, succinyl-DAP pathway, aspartate => lysine (M00016)
  Threonine biosynthesis, aspartate => homoserine => threonine (M00018)
  Coenzyme A biosynthesis, pantothenate => CoA (M00120)
  Cobalamin biosynthesis, cobyrinate a,c-diamide => cobalamin (M00122)
  Biotin biosynthesis, pimeloyl-ACP/CoA => biotin (M00123)
  C5 isoprenoid biosynthesis, non-mevalonate pathway (M00096)
  Lycopene biosynthesis, geranylgeranyl-PP => lycopene (M00097)
  Propanoyl-CoA metabolism, propanoyl-CoA => succinyl-CoA (M00741)
  Assimilatory sulfate reduction, sulfate => H2S (M00176)
  Trans-cinnamate degradation, trans-cinnamate => acetyl-CoA (M00545)
  Cytochrome bc1 complex respiratory unit (M00151)
  Cytochrome c oxidase, prokaryotes (M00155)
  UDP-Glc biosynthesis, Glc => UDP-Glc (M00549)
  Glycine cleavage system (M00621)
  Dissimilatory nitrate reduction, nitrate => ammonia (M00530)
  Isoleucine biosynthesis, threonine => 2-oxobutanoate => isoleucine (M00570)
  F-type ATPase, prokaryotes and chloroplasts (M00157)
  Phosphate acetyltransferase-acetate kinase pathway, acetyl-CoA => acetate (M00579)
  Leucine biosynthesis, 2-oxoisovalerate => 2-oxoisocaproate (M00432)
  Fatty acid biosynthesis, initiation (M00082)
  Fatty acid biosynthesis, elongation (M00083)
  CAM (Crassulacean acid metabolism), dark (M00168)
  Pyruvate oxidation, pyruvate => acetyl-CoA (M00307)
  Phthalate degradation, phthalate => protocatechuate (M00636)
  beta-Oxidation (M00087)
  Phosphatidylethanolamine (PE) biosynthesis, PA => PS => PE (M00093)
  Arginine biosynthesis, ornithine => arginine (M00844)
  Siroheme biosynthesis, glutamyl-tRNA => siroheme (M00846)
  dTDP-L-Rha biosynthesis, Glc-1P => dTDP-L-Rha (M00793)
  Glycogen biosynthesis, glucose-1P => glycogen/starch (M00854)
  Lipoic acid biosynthesis, plants and bacteria, octanoyl-ACP => dihydrolipoyl-E2/H (M00881)
  Pyrimidine deoxyribonucleotide biosynthesis, UDP => dTTP (M00938)
  Proline degradation, proline => glutamate (M00970)
  Proline metabolism (M00972)
  Heme biosynthesis, bacteria, glutamyl-tRNA => coproporphyrin III => heme (M00926)
  UDP-GlcNAc biosynthesis, prokaryotes, Fru-6P => UDP-GlcNAc (M00909)
  Pyridoxal phosphate biosynthesis, R5P + glyceraldehyde-3P + glutamine => pyridoxal-P (M00916)
  UDP-MurNAc biosynthesis, Fru-6P => UDP-MurNAc (M00995)
  GDP-L-Fuc biosynthesis, GDP-Man => GDP-L-Fuc (M01016)
  UDP-GlcA/GalA biosynthesis, UDP-Glc => UDP-GlcA => UDP-GalA (M00999)
  Ergothioneine biosynthesis, bacteria, histidine => ergothioneine (M01062)
  Ornithine-ammonia cycle (M00978)
  Galactofuranan biosynthesis, decaprenyl phosphate + UDP-GlcNAc (+ dTDP-Rha/UDP-Galf) => GL-5 (M00888)
  Mycolic acid biosynthesis, meromycolic acid + alpha-carboxyacyl-CoA + trehalose => TMM => TDM/mAGP/GMM (M00887)
  UDP-Galf biosynthesis, UDP-Glc => UDP-Galf (M01004)
  GDP-Man biosynthesis, Fru-6P => GDP-Man (M01000)
  Sulfur reduction, sulfur => sulfide (M00986)

Related pathways
  Glycolysis / Gluconeogenesis; Citrate cycle (TCA cycle); Pentose phosphate pathway; Pentose and glucuronate interconversions; Fructose and mannose metabolism; Galactose metabolism; Ascorbate and aldarate metabolism; Fatty acid biosynthesis; Fatty acid degradation; Steroid biosynthesis; Secondary bile acid biosynthesis; Ubiquinone and other terpenoid-quinone biosynthesis; Oxidative phosphorylation; Arginine biosynthesis; Purine metabolism; Pyrimidine metabolism; Alanine, aspartate and glutamate metabolism; Glycine, serine and threonine metabolism; Monobactam biosynthesis; Cysteine and methionine metabolism; Valine, leucine and isoleucine degradation; Valine, leucine and isoleucine biosynthesis; Lysine biosynthesis; Lysine degradation; Arginine and proline metabolism; Carbapenem biosynthesis; Histidine metabolism; Tyrosine metabolism; Phenylalanine metabolism; Chlorocyclohexane and chlorobenzene degradation; Benzoate degradation; Fluorobenzoate degradation; Tryptophan metabolism; Phenylalanine, tyrosine and tryptophan biosynthesis; Novobiocin biosynthesis; beta-Alanine metabolism; Taurine and hypotaurine metabolism; Selenocompound metabolism; Cyanoamino acid metabolism; D-Amino acid metabolism; Glutathione metabolism; Starch and sucrose metabolism; Other types of O-glycan biosynthesis; Mannose type O-glycan biosynthesis; Amino sugar and nucleotide sugar metabolism; Streptomycin biosynthesis; Polyketide sugar unit biosynthesis; Acarbose and validamycin biosynthesis; O-Antigen nucleotide sugar biosynthesis; O-Antigen repeat unit biosynthesis; Exopolysaccharide biosynthesis; Peptidoglycan biosynthesis; Teichoic acid biosynthesis; Glycerolipid metabolism; Inositol phosphate metabolism; Glycerophospholipid metabolism; alpha-Linolenic acid metabolism; Pyruvate metabolism; Dioxin degradation; Xylene degradation; Toluene degradation; Polycyclic aromatic hydrocarbon degradation; Chloroalkane and chloroalkene degradation; Naphthalene degradation; Aminobenzoate degradation; Glyoxylate and dicarboxylate metabolism; Nitrotoluene degradation; Propanoate metabolism; Styrene degradation; Butanoate metabolism; C5-Branched dibasic acid metabolism; One carbon pool by folate; Methane metabolism; Carbon fixation by Calvin cycle; Other carbon fixation pathways; Thiamine metabolism; Riboflavin metabolism; Vitamin B6 metabolism; Nicotinate and nicotinamide metabolism; Pantothenate and CoA biosynthesis; Biotin metabolism; Lipoic acid metabolism; Folate biosynthesis; Atrazine degradation; Porphyrin metabolism; Terpenoid backbone biosynthesis; Limonene degradation; Carotenoid biosynthesis; Pinene, camphor and geraniol degradation; Nitrogen metabolism; Sulfur metabolism; Caprolactam degradation; Degradation of flavonoids; Steroid degradation; Biosynthesis of various antibiotics; Biosynthesis of various plant secondary metabolites; Biosynthesis of unsaturated fatty acids; Biosynthesis of siderophore group nonribosomal peptides; Biosynthesis of vancomycin group antibiotics; Biosynthesis of enediyne antibiotics
